Transport, Outer Membrane in an organism or community that the file does not name
Subsystem of SRR9205995.asm1 (Gibbons-Lab/2021_microbiome_course_data), a genome-scale metabolic model of an organism or community that the file does not name. It holds 27 reactions and 4 genes.
The model file names no subsystems; reactions are grouped by the subsystem or pathway that their identifiers have in BiGG, VMH, KEGG or MetaCyc, so a group may be only a fragment of its pathway.

- 1,4-alpha-D-glucan [extracellular space] → 1,4-alpha-D-glucan [periplasm]. 1,4-alpha-D-glucan transport via diffusion (extracellular to periplasm) irreversible (EC 2.4.1.161), no gene assigned.
- 2,5-diketo-D-gluconate [extracellular space] ⇌ 2,5-diketo-D-gluconate [periplasm]. 2 5 diketo D gluconate transport via diffusion  extracellular to periplasm, no gene assigned.
- 4-Hydroxybenzoate [extracellular space] ⇌ 4-Hydroxybenzoate [periplasm]. 4-Hydroxybenzoate transport (extracellular), no gene assigned.
- 4 Oxopentanoate [extracellular space] ⇌ 4 Oxopentanoate [periplasm]. 4 Oxopentanoate transport via diffusion, no gene assigned.
- Ampicillin [extracellular space] ⇌ Ampicillin [periplasm]. Ampicilin transport  extracellular, no gene assigned.
- L-Carnosine [extracellular space] ⇌ L-Carnosine [periplasm]. L Carnosine transport via diffusion  extracellular to periplasm, no gene assigned.
- Chloramphenicol [periplasm] + H+ [periplasm] → Chloramphenicol [extracellular space] + H+ [cytosol]. Chloramphenicol transport via TolC system, encoded by (k141_44_176 and k141_44_177) or (k141_8_92 and k141_8_93).
- Carbon monoxide [extracellular space] ⇌ Carbon monoxide [periplasm]. Co transport via diffusion (extracellular to periplasm), spontaneous (no gene).
- Doxorubicin [periplasm] + H+ [periplasm] → Doxorubicin [extracellular space] + H+ [cytosol]. Doxorubicin transport via TolC system, encoded by k141_8_92 and k141_8_93.
- Fe(III)dicitrate [extracellular space] + H+ [periplasm] → Fe(III)dicitrate [periplasm] + H+ [cytosol]. Ferric-dicitrate transport via ton system (extracellular), no gene assigned.
- Fe-enterobactin [extracellular space] + H+ [periplasm] → Fe-enterobactin [periplasm] + H+ [cytosol]. Fe-enterobactin transport via ton system (extracellular), no gene assigned.
- Fusidic acid [periplasm] + H+ [periplasm] → Fusidic acid [extracellular space] + H+ [cytosol]. Fusidic acid transport via TolC system, encoded by k141_8_92 and k141_8_93.
- Bicarbonate [extracellular space] ⇌ Bicarbonate [periplasm]. Bicarbonate transport via diffusion (extracellular to periplasm), no gene assigned.
- L-Cysteate [extracellular space] ⇌ L-Cysteate [periplasm]. L-cysteate transport via ABC system  (extracellular to periplasm), no gene assigned.
- Maltohexaose [extracellular space] → Maltohexaose [periplasm]. Maltohexaose transport via diffusion (extracellular to periplasm) irreversible, no gene assigned.
- Maltose [extracellular space] → Maltose [periplasm]. MaltoseMaltotriose transport via diffusion (extracellular to periplasm) irreversible, no gene assigned.
- M-Xylene [extracellular space] ⇌ M-Xylene [periplasm]. M xylene  outer membrane porin transport, no gene assigned.
- Phenylethyl alcohol [extracellular space] ⇌ Phenylethyl alcohol [periplasm]. Phenylethanol transport difusion, no gene assigned.
- Diphosphate [extracellular space] ⇌ Diphosphate [periplasm]. Diphosphate transporter  periplasm, no gene assigned.
- P-methyltoluene [extracellular space] ⇌ P-methyltoluene [periplasm]. P xylene  outer membrane porin transport, no gene assigned.
- 3 Hydroxytetradecanoic acid [periplasm] ⇌ 3 Hydroxytetradecanoic acid [extracellular space]. R 3 Hydroxy acid transport diffusion C140  extracellularperiplasm, no gene assigned.
- H+ [periplasm] + Salmochelin-S4-Fe-III [extracellular space] → H+ [cytosol] + Salmochelin-S4-Fe-III [periplasm]. Salmochelin S4 Fe III transport via ton system extracellular, no gene assigned.
- 2 4 6 Trinitrotoluene [extracellular space] → 2 4 6 Trinitrotoluene [periplasm]. Trinitrotoluene transport via diffusion  extracellular to periplasm  irreversible, no gene assigned.
- Toluene [extracellular space] ⇌ Toluene [periplasm]. Toluene  outer membrane porin transport, no gene assigned.
- H+ [periplasm] + Tetracycline [periplasm] → H+ [cytosol] + Tetracycline [extracellular space]. Tetracycline transport via TolC system, encoded by (k141_44_176 and k141_44_177) or (k141_8_92 and k141_8_93).
- Novobiocin [extracellular space] ⇌ Novobiocin [periplasm]. Novobiocin transport via diffusion (extracellular to periplasm), spontaneous (no gene).
- H+ [periplasm] + Novobiocin [periplasm] → H+ [cytosol] + Novobiocin [extracellular space]. Novobiocin transport via TolC system, encoded by k141_8_92 and k141_8_93.